Galactose metabolism in Eubacterium rectale M104/1
Subsystem of AGORA 1.03 Eubacterium rectale M104/1, a genome-scale metabolic model of Eubacterium rectale M104/1. It holds 5 reactions and 10 genes.

1. b-galactosidase (LACZ), EC 3.2.1.108, 3.2.1.23
   H2O + Lactose => D-Galactose + D-glucose  (cytosol)
   Genes: 657317.3.peg.1381 or 657317.3.peg.1617 or 657317.3.peg.2442 or 657317.3.peg.2494 or (657317.3.peg.448 and 657317.3.peg.449) or 657317.3.peg.461

2. Galactokinase (GALK)
   ATP + D-Galactose => ADP + (2R,3R,4S,5R,6R)-3,4,5-trihydroxy-6-(hydroxymethyl)oxan-2-yl phosphate + H+  (cytosol)
   Genes: 657317.3.peg.2440

3. Galactose-1-Phosphate Uridylyltransferase (GALT), EC 2.7.7.10, 2.7.7.64
   (2R,3R,4S,5R,6R)-3,4,5-trihydroxy-6-(hydroxymethyl)oxan-2-yl phosphate + H+ + UTP <=> Diphosphate + UDP-D-galactose(2-)  (cytosol)
   Genes: 657317.3.peg.2439

4. UDPglucose 4-Epimerase (UDPG4E), EC 5.1.3.2
   UDPglucose <=> UDP-D-galactose(2-)  (cytosol)
   Genes: 657317.3.peg.240

5. UDPglucose-Hexose-1-Phosphate Uridylyltransferase (UGLT), EC 2.7.7.12
   (2R,3R,4S,5R,6R)-3,4,5-trihydroxy-6-(hydroxymethyl)oxan-2-yl phosphate + UDPglucose <=> D-Glucose 1-phosphate + UDP-D-galactose(2-)  (cytosol)